25571 (SBRG/Pseudomonas_putida_GEMs), a genome-scale metabolic model of an organism or community that the file does not name: subsystems with one or two reactions
The model file names no subsystems; reactions are grouped by the subsystem or pathway that their identifiers have in BiGG, VMH, KEGG or MetaCyc, so a group may be only a fragment of its pathway.

Benzoate degradation
1. 3 oxoadipyl CoA thiolase (3OXCOAT), EC 2.3.1.16, 2.3.1.174
   CoA + 3-Oxoadipyl-CoA => Acetyl-CoA + Succinyl-CoA  (cytosol)
   Genes: paaJ or a25571_04448

Cofactor and Prosthetic Group Biosynthesis, Thiamine Metabolism
1. 4 hydroxy benzyl alcohol dehydrogenase (4HBADH)
   4-Hydroxy-benzyl alcohol + NAD+ <=> 4-Hydroxybenzaldehyde + H+ + NADH  (cytosol)

Alternate Carbon and Nitrogen source, Ectoine Metabolism
1. N acetyl diamonbutyric acid acylase (AAC24DABA)
   N alpha AcetylL 2 4 diaminobutyrate + H2O => L-2,4-Diaminobutanoate + Acetate + H+  (cytosol)
   Genes: PP_4423
2. DABA aminotransferase (DABAAT2), EC 2.6.1.76
   L-2,4-Diaminobutanoate + 2-Oxoglutarate + H+ <=> L-Aspartate 4-semialdehyde + L-Glutamate  (cytosol)
   Genes: PP_2800 or pvdH or PP_4421

Methionine and cysteine metabolism
1. adenosylhomocysteinase (AHC), EC 3.3.1.1
   S-Adenosyl-L-homocysteine + H2O <=> Adenosine + L-Homocysteine  (cytosol)
   Genes: PP_4976

Redox Metabolism
1. aldehyde dehydrogenase formaldehyde NAD (ALDD1), EC 1.2.1.1
   Formaldehyde + H2O + NAD+ => Formate + 2 H+ + NADH  (cytosol)
   Genes: PP_3970 or 12633_00358

beta-Alanine metabolism
1. Nalpha beta alanyl L histidine hydrolase IR (NBAHH_ir), EC 3.4.13.3
   L-Carnosine + H2O => Beta-Alanine + L-Histidine  (cytosol)
   Genes: PP_0203
2. B alanine pyruvate aminotransferase (APATr), EC 2.6.1.18
   Beta-Alanine + Pyruvate <=> L-Alanine + Malonate semialdehyde  (cytosol)
   Genes: PP_0596 or 12633_05307

Biomass and maintenance functions
1. ATP maintenance requirement (ATPM), EC 3.6.1.15, 3.6.1.3, 3.6.1.5
   ATP + H2O => ADP + H+ + Phosphate  (cytosol)
2. nucleoside triphosphatase ATP (NTP1), EC 3.6.1.15
   ATP + H2O => ADP + H+ + Phosphate  (cytosol)
   Genes: PP_4903

Biotin metabolism
1. biotin acetyl CoA carboxylase ligase (BACCL), EC 6.3.4.15
   ATP + Biotin + H+ => Biotinyl 5 AMP + Diphosphate  (cytosol)
   Genes: PP_0437

ROS Detoxification
1. catalase (CAT), EC 1.11.1.6
   2 Hydrogen peroxide => 2 H2O + O2  (cytosol)
   Genes: PP_0115 or PP_3668
2. superoxide dismutase (SPODM), EC 1.15.1.1
   2 H+ + 2 Superoxide anion => Hydrogen peroxide + O2  (cytosol)
   Genes: 12633_00976 or 12633_04484

Other Amino Acid Metabolism
1. choline dehydrogenase (CHOLD), EC 1.1.99.1
   Choline + NAD+ => Betaine aldehyde + H+ + NADH  (cytosol)
   Genes: 12633_02849 or 12633_03457 or 12633_05181

Sulfite metabolism
1. Cyanide sulfurtransferase (CYANST), EC 2.8.1.1
   Hydrogen cyanide + Thiosulfate => H+ + Sulfite + Thiocyanate  (cytosol)
   Genes: PP_0398 or PP_5118

Folate biosynthesis
1. dihydroneopterin aldolase (DHNPA_1), EC 4.1.2.25
   Dihydroneopterin => 2 Amino 4 hydroxy 6 hydroxymethyl 7 8 dihydropteridine + Glycolaldehyde  (cytosol)
   Genes: PP_0392
2. dihydropteroate synthase (DHPS), EC 2.5.1.15
   2 Amino 4 hydroxy 6 hydroxymethyl 7 8 dihydropteridine + 4-Aminobenzoate => Dihydropteroate + H2O  (cytosol)
   Genes: PP_4717 or 12633_04752

Fatty acid synthesis
1. fatty acid CoA ligase decanoate (HMR_0180), EC 6.2.1.3
   ATP + CoA + Decanoate (n-C10:0) => AMP + Decanoyl-CoA (n-C10:0CoA) + Diphosphate  (cytosol)
   Genes: PP_4549 or PP_4550
2. B-ketoacyl synthetase (Iso-C16:0) (KAS6), EC 2.3.1.41
   17 H+ + Isobutyryl-CoA + 6 Malonyl CoA + 12 NADPH => 6 CO2 + 7 CoA + Fatty acid (iso-C16:0) + 5 H2O + 12 NADP+  (cytosol)
   Genes: 31800_03193

Fatty Acid Degradation
1. fatty acid CoA ligase tetradecanoate (FACOAL140), EC 6.2.1.3
   ATP + CoA + Tetradecanoate (n-C14:0) => AMP + Diphosphate + Tetradecanoyl-CoA (n-C14:0CoA)  (cytosol)
   Genes: PP_4549 or PP_4550

Methane metabolism
1. formate dehydrogenase (FDH), EC 1.2.1.2
   Formate + NAD+ => CO2 + NADH  (cytosol)
   Genes: (PP_0489 and PP_0490 and PP_0491 and PP_0492) or 31800_02198 or 31800_02196

Glycolysis
1. gluconate 2 dehydrogenase periplasm (GAD2ktpp)
   D-Gluconate [compartment p] + Ubiquinone-8 [cytosol] <=> 2-Dehydro-D-gluconate [compartment p] + Ubiquinol-8 [cytosol]
   Genes: PP_3382 and PP_3383 and PP_3384
2. phosphogluconate 2 dehydrogenase (PGLCNDH), EC 1.1.1.43
   6-Phospho-2-dehydro-D-gluconate + NADPH <=> 6-Phospho-D-gluconate + 2 H+ + NADP+  (cytosol)
   Genes: PP_3376

Aromatic Compounds Degradation, Gallic acid Metabolism
1. Gallic acid dioxygenase (GADOX)
   Gallic acid + O2 => 2 H+ + 4-oxalomesaconate (keto form)  (cytosol)
   Genes: glllA
2. 4 oxalmesaconate hydratase (OMAHY), EC 4.2.1.80
   H2O + 4-Carboxy-2-hydroxyhexa-2,4-dienedioate => 4-oxalcitromalate  (cytosol)
   Genes: gllB or 12633_02713

Glycogen and sucrose metabolism
1. glycogen synthase ADPGlc 4 units (GLCS3), EC 2.4.1.21
   4 ADPglucose => 4 ADP + Glycogen 4 units linear glucan + 4 H+  (cytosol)
   Genes: PP_4050

Glyoxylate Metabolism
1. glyoxalate carboligase (GLXCL), EC 4.1.1.47
   2 Glyoxylate + H+ => 2-Hydroxy-3-oxopropanoate + CO2  (cytosol)
   Genes: 12633_03887
2. Glycolate dehydrogenase NAD (GLYCLTDx), EC 1.1.1.26, 1.1.1.29, 1.1.1.79
   Glyoxylate + H+ + NADH => Glycolate + NAD+  (cytosol)
   Genes: PP_0762

Glycerolipid metabolism
1. D Glyceraldehyde dehydrogenase (GLYALDDr), EC 1.2.1.3
   D-Glyceraldehyde + H2O + NAD+ <=> (R)-Glycerate + 2 H+ + NADH  (cytosol)
   Genes: PP_0545

Glycine, serine, alanine, and threonine metabolism
1. glycerate dehydrogenase (GLYD), EC 1.1.1.29
   H+ + Hydroxypyruvate + NADH <=> (R)-Glycerate + NAD+  (cytosol)
   Genes: PP_0762
2. Threonine Aldolase (THRAr), EC 4.1.2.5
   L-Threonine <=> Acetaldehyde + Glycine  (cytosol)
   Genes: PP_0321

Terpenoid backbone biosynthesis
1. hydroxymethylglutaryl CoA lyase (HMGL), EC 4.1.3.4
   Hydroxymethylglutaryl CoA => Acetoacetate + Acetyl-CoA  (cytosol)
   Genes: PP_3540

Heme Degradation
1. Heme oxygenase 1 (HOXG), EC 1.14.99.3
   5 H+ + 3 NADPH + 3 O2 + Protoheme => Biliverdin cytosol + Carbon monoxide + Fe2+ + 3 H2O + 3 NADP+  (cytosol)
   Genes: hemO or PP_2582

Aromatic Compounds Degradation, Nicotinic acid pathway
1. Maleate cis trans isomerase (MALEI), EC 5.2.1.1
   Maleate <=> Fumarate  (cytosol)
   Genes: nicE
2. 2 5 dihydroxypyridine dioxygenase (PYRDOX), EC 1.13.11.9
   2,5-Dihydroxypyridine + O2 => H+ + N-Formyl maleamic acid  (cytosol)
   Genes: nicX

Nucleotide Metabolism
1. 5 Methylcytosine aminohydrolase (MCSNAH), EC 3.5.2.3
   5-Methylcytosine + H2O + H+ => Ammonium + Thymine  (cytosol)
   Genes: codA
2. CTP synthase  NH3 (CTPS1), EC 6.3.4.2
   ATP + Ammonium + UTP => ADP + CTP + 2 H+ + Phosphate  (cytosol)
   Genes: PP_1610 or 12633_01180

Inositol Metabolism
1. methylmalonate semialdehyde dehydrogenase malonic semialdehyde (MMSAD3), EC 1.2.1.27
   CoA + Malonate semialdehyde + NAD+ => Acetyl-CoA + CO2 + NADH  (cytosol)
   Genes: PP_0597

Cofactor biosynthesis: Vitamin B12
1. precorrin 8X methylmutase (PC8XM), EC 5.4.1.2
   H+ + Precorrin 8 => Hydrogenobyrinate  (cytosol)
   Genes: PP_4828
2. Precorrin 5 Precorrin 6X (R05219), EC 2.1.1.152
   S-Adenosyl-L-methionine + H2O + Precorrin 5 => Acetate + S-Adenosyl-L-homocysteine + H+ + Precorrin 6A  (cytosol)
   Genes: PP_3763

Gluconeogenesis
1. pyruvate dehydrogenase lipoamide (PDHa), EC 1.2.4.1
   H+ + Lipoamide + Pyruvate => S-Acetyldihydrolipoamide + CO2  (cytosol)
   Genes: 12633_00373
2. pyruvate dehydrogenase dihydrolipoamide reversible (PDHbr), EC 2.3.1.12
   S-Acetyldihydrolipoamide + CoA <=> Acetyl-CoA + Dihydrolipoamide  (cytosol)
   Genes: PP_0338

Aromatic Compounds Degradation, Homogentisate pathway
1. L Phenylalanine tetrahydrobiopterinoxygen oxidoreductase  Tetrahydromonapterin (PHETHPTOX3)
   O2 + L-Phenylalanine + Tetrahydromonapterin => Dihydromonapterin + H2O + L-Tyrosine  (cytosol)
   Genes: phhA and phhB

Respiration
1. polyphosphate kinase (PPK2r), EC 2.7.4.1
   ATP + Diphosphate <=> ADP + Inorganic triphosphate  (cytosol)
   Genes: PP_5217
2. polyphosphate kinase (PPKr), EC 2.7.4.1
   ATP + Phosphate <=> ADP + Diphosphate  (cytosol)
   Genes: PP_5217

Inorganic polyphosphates metabolism
1. polyphosphate utilization GDP dependent (PPK50_B), EC 2.7.4.1
   47 GDP + Polyphosphate 50 => 47 GTP + Inorganic triphosphate  (cytosol)
   Genes: PP_5217
2. polyphosphate kinase PolyP synthesis (PPK50r), EC 2.7.4.1
   47 ATP + Inorganic triphosphate <=> 47 ADP + Polyphosphate 50  (cytosol)
   Genes: PP_5217

Nucleotides
1. sulfate adenylyltransferase (SADT), EC 2.7.7.4
   ATP + H+ + Sulfate => Adenosine 5'-phosphosulfate + Diphosphate  (cytosol)
   Genes: PP_1303 and PP_1304

Cofactor and Prosthetic Group Metabolism
1. hydrogen peroxide reductase thioredoxin (THIORDXi), EC 1.11.1.15, 1.11.1.16
   Hydrogen peroxide + Reduced thioredoxin => 2 H2O + Oxidized thioredoxin  (cytosol)
   Genes: (PP_1235 and PP_5215) or (PP_1235 and PP_0510) or (PP_1235 and PP_5069)

UREA CYCLE
1. urease (UREA), EC 3.5.1.5
   H2O + 2 H+ + Urea => CO2 + 2 Ammonium  (cytosol)
   Genes: PP_2843 and PP_2844 and PP_2845 and PP_2842 and PP_2846 and PP_2848 and PP_2849 and PP_2847

Glutamate metabolism;Nitrogen metabolism
1. Glutamate---ammonia ligase, (GALh), EC 6.3.1.2
   ATP + L-Glutamate + Ammonium => ADP + L-Glutamine + H+ + Phosphate  (cytosol)
   Genes: PP_5046

Cofactor and Prosthetic Group Biosynthesis, Pantothenate and CoA Biosynthesis
1. pantetheine-4-phosphate adenylyltransferase (APPAT), EC 2.7.7.3
   ATP + H+ + Pantetheine 4'-phosphate => Dephospho-CoA + Diphosphate  (cytosol)
   Genes: PP_5123

Fructose and mannose metabolism
1. Mannose 1 phosphate guanylyltransferase (MAN1PT), EC 2.7.7.13
   GTP + H+ + D-Mannose 1-phosphate => GDP-D-mannose + Diphosphate  (cytosol)
   Genes: PP_1277
2. D sorbitol dehydrogenase  D fructose producing (SBTD_D2), EC 1.1.1.14, 1.1.1.15
   NAD+ + D-Sorbitol => D-Fructose + H+ + NADH  (cytosol)
   Genes: gutB

Purine metabolism (De novo)
1. Phosphoribosylamine---glycine ligase (PPRGL), EC 6.3.4.13
   ATP + Glycine + 5-Phospho-beta-D-ribosylamine => ADP + N1-(5-Phospho-D-ribosyl)glycinamide + H+ + Phosphate  (cytosol)
   Genes: PP_4823

Glutamate metabolism;Glutathione metabolism
1. Glutamate---cysteine ligase (GCL), EC 6.3.2.2
   ATP + L-Cysteine + L-Glutamate => ADP + Gamma-L-Glutamyl-L-cysteine + H+ + Phosphate  (cytosol)
   Genes: PP_0243 or PP_3253

Cysteine metabolism;Sulfur metabolism
1. Serine O-acetyltransferase (SAT), EC 2.3.1.30
   Acetyl-CoA + L-Serine => O-Acetyl-L-serine + CoA  (cytosol)
   Genes: PP_0228

Transport, extracellular
1. 2 hydroxybutyrate cotransport with proton (2HBt2)
   2 Hydroxybutyrate [extracellular space] + H+ [extracellular space] <=> 2 Hydroxybutyrate [cytosol] + H+ [cytosol]
2. L sorbose reversible transport (SRB_Lt)
   L Sorbose [extracellular space] <=> L Sorbose [cytosol]

Alkaloid biosynthesis II
1. Carboxylesterase (cocaine) (er) (COKECBESr), EC 3.1.1.84
   Cocaine + H2O => Benzoate + Ecgonine methyl ester + H+  (endoplasmic reticulum)
   Genes: 31800_04892

Photosynthesis
1. Ferredoxin---NADP+ reductase (FNOR), EC 1.18.1.2
   2 Reduced ferredoxin + H+ + NADP+ => 2 Oxidized ferredoxin + NADPH  (cytosol)
   Genes: 12633_02803 or 12633_01208

Amino acid metabolism: Lysine biosynthesis
1. 4-hydroxy-tetrahydrodipicolinate synthase (H4THDPS)
   L-Aspartate 4-semialdehyde + Pyruvate => (2S,4S)-4-Hydroxy-2,3,4,5-tetrahydrodipicolinate + H2O + H+  (cytosol)
   Genes: 12633_04143 or 12633_04166

CoA Catabolism
1. Phosphatase (pan4p) (PAN4PP), EC 3.1.3.-
   H2O + Pantetheine 4'-phosphate => Phosphate + Pantetheine  (cytosol)
   Genes: 31800_02513

Hyaluronan metabolism
1. Hyaluronan synthase (HAS2)
   Hyaluronan biosynthesis, precursor 1 [extracellular space] + UDP-N-acetyl-D-glucosamine [cytosol] + UDP-D-glucuronate [cytosol] => 2 H+ [cytosol] + Hyaluronan [extracellular space] + 2 UDP [cytosol]
   Genes: 31800_03073

Cell Wall/Membrane/Envelope Metabolism
1. N-acetylmuramoyl-L-alanine amidase (ACMAA)
   H2O [cytosol] + Peptidoglycan monomer: ditrans,octacis-undecaprenyldiphospho-N-acetyl-(N-acetylglucosaminyl)muramoyl-L-alanyl-gamma-D-isoglutaminyl-L-lysyl-(glycyl)5-D-alanyl-D-alanine [compartment w] => L-Ala-gamma-D-Glu-L-lys-D-Ala (Extracellular) [extracellular space] + N-Acetyl-D-glucosamine(anhydrous)N-Acetylmuramic acid [compartment w]
   Genes: 12633_04963
2. Phosphatidate cytidylyltransferase (PCT)
   CTP + H+ + Phosphatidic acid => CDP-diacylglycerol + Phosphate  (cytosol)
   Genes: 12633_04691

Arginine and proline metabolism;Urea cycle and metabolism of amino groups
1. Ornithine carbamoyltransferase (OCT), EC 2.1.3.3
   Carbamoyl phosphate + Ornithine => L-Citrulline + H+ + Phosphate  (cytosol)
   Genes: 12633_04348

Cellulose Metabolism
1. Celluase (CELASE1)
   Cellulose (n=4 repeating units) + H2O => 2 Cellobiose  (cytosol)
   Genes: 12633_02139

Other function
1. Choline dehydrogenase  FAD dependent (CHOLD2), EC 1.1.99.1
   Choline + FAD => Betaine aldehyde + FADH2  (cytosol)
   Genes: 12633_02223 or 12633_05182

Cofactor biosynthesis: Riboflavin biosynthesis
1. 5,6-dimethylbenzimidazole synthase (DMBZIDS2)
   Reduced FMN + H+ + NADH + O2 => Dialurate + 5,6-Dimethylbenzimidazole + D-Erythrose 4-phosphate + H2O + NAD+  (cytosol)
   Genes: 12633_01241

Carbohydrate Metabolism
1. Salicylate NADH oxygen oxidoreductase 1-hydroxylating (SALCOD)
   2 H+ + NADH + O2 + Salicylate => Catechol + CO2 + H2O + NAD+  (cytosol)
   Genes: 12633_00243 or 12633_03047
2. Alpha-D-Glucose 1-epimerase (GLCE)
   D-Glucose => Beta-D-Glucose  (cytosol)
   Genes: 12633_01041

Energy Production and Conversion
1. Glyceraldehyde-3-phosphate dehydrogenase (GAPD_1)
   Glyceraldehyde 3-phosphate + NAD+ + Phosphate => 3-Phospho-D-glyceroyl phosphate + NADH + H+  (cytosol)
   Genes: 12633_02502

GlycolysisGluconeogenesis
1. Glucokinase (GLUK), EC 2.7.1.2
   ATP + D-Glucose => ADP + Beta D glucose 6 phosphate + H+  (cytosol)
   Genes: 12633_01033

Energy Metabolism
1. NAD-linked hydrogenase (NAD_H2), EC 1.12.1.2, 1.12.1.5
   H+ + NADH => Hydrogen + NAD+  (cytosol)
   Genes: 12633_01722

Lipopolysaccharide biosynthesis
1. Lauroyl acyltransferase to tetra-acyl KDO2 lipid A (LAURTRANS)
   Dodecanoyl-ACP (n-C12:0ACP) + KDO(2)-lipid IV(A) => Acyl carrier protein + KDO2-(lauroyl)-lipid4  (cytosol)
   Genes: 12633_01300

Amino acid metabolism: Phenylalanine, Tyrosine, Tryptophan biosynthesis
1. Phenylalanine hydroxylase (PHEH_c)
   O2 + L-Phenylalanine + Tetrahydrobiopterin => 4a-Hydroxytetrahydrobiopterin + L-Tyrosine  (cytosol)
   Genes: 12633_04032

Riboflavin metabolism
1. Riboflavin synthase (RIBFS), EC 2.5.1.9
   2 6,7-Dimethyl-8-(1-D-ribityl)lumazine + H+ => 4-(1-D-Ribitylamino)-5-aminouracil + Riboflavin  (chloroplast)
   Genes: 12633_02454

Aminosugars metabolism
1. UDP N acetylglucosamine 4 epimerase (UAG4E), EC 5.1.3.2, 5.1.3.7
   UDP-N-acetyl-D-glucosamine => UDP N acetyl D galactosamine  (cytosol)
   Genes: 12633_00546

Formaldehyde Metabolism
1. formaldehyde dismutase (FALDM), EC 1.2.99.4
   2 Formaldehyde + H2O <=> Formate + H+ + Methanol  (cytosol)
   Genes: fdhA

Alternate Carbon, Butanediol Metabolism
1. acetoin dehydrogenase (ACTD2)
   R Acetoin + CoA + NAD+ => Acetaldehyde + Acetyl-CoA + H+ + NADH  (cytosol)
   Genes: acoA and acoB and acoC and PP_0556

Aromatic Acid Breakdown
1. Aldehyde dehydrogenase  4 hydroxyphenylacetaldehyde  NAD (4HALDD), EC 1.2.1.53
   4-Hydroxyphenylacetaldehyde + H2O + NAD+ => 4-Hydroxyphenylacetate + 2 H+ + NADH  (cytosol)
   Genes: tynC
2. 3-Hydroxyphenylacetic acid permease to cytoplasm (3HOXPACt2pp)
   3-Hydroxyphenylacetic acid [compartment p] + Phosphoenolpyruvate [cytosol] <=> 3-Hydroxyphenylacetic acid [cytosol] + Phosphate [cytosol] + Pyruvate [cytosol]
   Genes: mhaC